Fatty acid biosynthesis in Schleiferilactobacillus shenzhenensis
Subsystem of Lactobacillus shenzhenensis LY-73 (Tjmoutinho/Lactobacillus), a genome-scale metabolic model of Schleiferilactobacillus shenzhenensis. It holds 19 reactions and 5 genes.
The model file names no subsystems; reactions are grouped by the subsystem or pathway that their identifiers have in BiGG, VMH, KEGG or MetaCyc, so a group may be only a fragment of its pathway.

reaction | equation | compartment | EC | gene rule | PMID
Dodecanoyl-[acyl-carrier protein]:malonyl-CoA C-acyltransferase(decarboxylating, oxoacyl- and enoyl-reducing) | NADH + 2 H+ + (2E)-Dodecenoyl-[acp] -> NAD + Dodecanoyl-ACP | cytosol | 1.3.1.9, 2.3.1.86 | 1231336_._3_._peg_._2640 | -
dodecanoyl-[acyl-carrier-protein]:malonyl-[acyl-carrier-protein] C-acyltransferase (decarboxylating) | Dodecanoyl-ACP + Malonyl-acyl-carrierprotein- -> CO2 + 3-oxotetradecanoyl-acp + ACP | cytosol | 2.3.1.179, 2.3.1.180, 2.3.1.41 | 1231336_._3_._peg_._2629 and 1231336_._3_._peg_._2634 | -
[Acyl-carrier-protein] acetyltransferase | CoA + H+ + hexadecanoyl-acp <-> Palmitoyl-CoA + ACP | cytosol | - | 1231336_._3_._peg_._2631 | -
Malonyl-CoA:[acyl-carrier-protein] S-malonyltransferase | H+ + Malonyl-CoA + ACP <-> CoA + Malonyl-acyl-carrierprotein- | cytosol | 2.3.1.39, 2.3.1.85, 2.3.1.86 | 1231336_._3_._peg_._2631 | -
butyryl-[acyl-carrier protein]:malonyl-[acyl-carrier-protein] C-acyltransferase (decarboxylating) | Butyryl-ACP + Malonyl-acyl-carrierprotein- -> CO2 + 3-Oxohexanoyl-[acp] + ACP | cytosol | 2.3.1.179, 2.3.1.180, 2.3.1.41 | 1231336_._3_._peg_._2629 and 1231336_._3_._peg_._2634 | -
acetyl-CoA:[acyl-carrier-protein] S-acetyltransferase | Acetyl-CoA + ACP <-> CoA + Acetyl-ACP | cytosol | 2.3.1.179, 2.3.1.180, 2.3.1.38 | 1231336_._3_._peg_._2629 and 1231336_._3_._peg_._2634 | -
Acyl-[acyl-carrier-protein]:malonyl-[acyl-carrier-protein] C-acyltransferase (decarboxylating) | Malonyl-acyl-carrierprotein- + Acetyl-ACP -> CO2 + Acetoacetyl-ACP + ACP | cytosol | 2.3.1.179, 2.3.1.180, 2.3.1.41 | 1231336_._3_._peg_._2629 and 1231336_._3_._peg_._2634 | -
hexanoyl-[acyl-carrier protein]:malonyl-[acyl-carrier-protein] C-acyltransferase (decarboxylating) | H+ + Hexanoyl-ACP + Malonyl-acyl-carrierprotein- -> CO2 + 3-oxooctanoyl-acp + ACP | cytosol | 2.3.1.179, 2.3.1.180, 2.3.1.41 | 1231336_._3_._peg_._2629 and 1231336_._3_._peg_._2634 | -
Decanoyl-[acyl-carrier protein]:malonyl-[acyl-carrier-protein] C-acyltransferase (decarboxylating) | Decanoyl-ACP + Malonyl-acyl-carrierprotein- -> CO2 + 3-oxododecanoyl-acp + ACP | cytosol | 2.3.1.179, 2.3.1.180, 2.3.1.41 | 1231336_._3_._peg_._2629 and 1231336_._3_._peg_._2634 | -
Tetradecanoyl-[acyl-carrier protein]:malonyl-[acyl-carrier-protein] C-acyltransferase (decarboxylating) | Myristoyl-ACP + Malonyl-acyl-carrierprotein- -> CO2 + 3-oxohexadecanoyl-acp + ACP | cytosol | 2.3.1.179, 2.3.1.180, 2.3.1.41 | 1231336_._3_._peg_._2629 and 1231336_._3_._peg_._2634 | -
Octanoyl-[acyl-carrier protein]:malonyl-[acyl-carrier-protein] C-acyltransferase (decarboxylating) | Octanoyl-ACP + Malonyl-acyl-carrierprotein- -> CO2 + 3-oxodecanoyl-acp + ACP | cytosol | 2.3.1.179, 2.3.1.180, 2.3.1.41 | 1231336_._3_._peg_._2629 and 1231336_._3_._peg_._2634 | -
Decanoyl-[acyl-carrier protein]:malonyl-CoA C-acyltransferase(decarboxylating, oxoacyl- and enoyl-reducing) | NADH + 2 H+ + (2E)-Decenoyl-[acp] -> NAD + Decanoyl-ACP | cytosol | 1.3.1.9, 2.3.1.86 | 1231336_._3_._peg_._2640 | -
Butyryl-[acyl-carrier protein]:malonyl-CoA C-acyltransferase(decarboxylating, oxoacyl- and enoyl-reducing) | NADH + 2 H+ + But-2-enoyl-[acyl-carrier protein] -> NAD + Butyryl-ACP | cytosol | 1.3.1.9, 2.3.1.86 | 1231336_._3_._peg_._2640 | -
rxn07579 | NADH + H+ + (2E)-Octadecenoyl-[acp] <-> NAD + Stearoyl-[acyl-carrier protein] | cytosol | 1.3.1.-, 1.3.1.9 | 1231336_._3_._peg_._2640 | -
Octanoyl-[acyl-carrier protein]:malonyl-CoA C-acyltransferase(decarboxylating, oxoacyl- and enoyl-reducing) | NADH + H+ + (2E)-Octenoyl-[acp] -> NAD + Octanoyl-ACP | cytosol | 1.3.1.9, 2.3.1.86 | 1231336_._3_._peg_._2640 | -
Palmitate:CoA ligase (AMP-forming) | ATP + CoA + Palmitate -> PPi + AMP + H+ + Palmitoyl-CoA | cytosol | 6.2.1.3 | 1231336_._3_._peg_._2652 | -
Hexadecanoyl-[acyl-carrier protein]:malonyl-CoA C-acyltransferase(decarboxylating, oxoacyl- and enoyl-reducing) | NADH + H+ + (2E)-Hexadecenoyl-[acp] -> NAD + hexadecanoyl-acp | cytosol | 1.3.1.9, 2.3.1.86 | 1231336_._3_._peg_._2640 | -
Tetradecanoyl-[acyl-carrier protein]:malonyl-CoA C-acyltransferase(decarboxylating, oxoacyl- and enoyl-reducing) | NADH + 2 H+ + (2E)-Tetradecenoyl-[acp] -> NAD + Myristoyl-ACP | cytosol | 1.3.1.9, 2.3.1.86 | 1231336_._3_._peg_._2640 | -
Hexanoyl-[acyl-carrier protein]:malonyl-CoA C-acyltransferase(decarboxylating, oxoacyl- and enoyl-reducing) | NADH + H+ + (2E)-Hexenoyl-[acp] -> NAD + Hexanoyl-ACP | cytosol | 1.3.1.9, 2.3.1.86 | 1231336_._3_._peg_._2640 | -